Lactobacillus rhamnosus strain 708_LRHA (Tjmoutinho/Lactobacillus), a genome-scale metabolic model of Lacticaseibacillus rhamnosus: subsystems with one or two reactions
The model file names no subsystems; reactions are grouped by the subsystem or pathway that their identifiers have in BiGG, VMH, KEGG or MetaCyc, so a group may be only a fragment of its pathway.

Biosynthesis of siderophore group nonribosomal peptides
1. Isochorismate pyruvate-hydrolase (rxn02177_c), EC 3.3.2.1
   H2O + Isochorismate → Pyruvate + 2,3-Dihydroxy-2,3-dihydrobenzoate  (cytosol)
   Genes: 47715__SBML_DOTnSBML_DOT__peg_._1418

Limonene and pinene degradation
1. trans-2-Methyl-5-isopropylhexa-2,5-dienal dehydrogenase (rxn04271_c), EC 1.2.1.-
   H2O + NAD + trans-2-Methyl-5-isopropylhexa-2,5-dienal ⇌ NADH + 2 H+ + trans-2-Methyl-5-isopropylhexa-2,5-dienoic acid  (cytosol)
   Genes: 47715__SBML_DOTnSBML_DOT__peg_._806
2. cis-2-Methyl-5-isopropylhexa-2,5-dienal dehydrogenase (rxn04270_c), EC 1.2.1.-
   H2O + NAD + cis-2-Methyl-5-isopropylhexa-2,5-dienal ⇌ NADH + 2 H+ + cis-2-Methyl-5-isopropylhexa-2,5-dienoic acid  (cytosol)
   Genes: 47715__SBML_DOTnSBML_DOT__peg_._806

S-adenosyl-L-methionine cycle I
1. S-ribosylhomocysteine lyase (rxn05958_c), EC 4.4.1.21
   S-Ribosylhomocysteine → Homocysteine + 4-5-dihydroxy-2-3-pentanedione  (cytosol)
   Genes: 47715__SBML_DOTnSBML_DOT__peg_._1856

superpathway of purines degradation in plants
1. Guanosine aminohydrolase (rxn01547_c), EC 3.5.4.15
   H2O + H+ + Guanosine ⇌ NH3 + Xanthosine  (cytosol)
   Genes: 47715__SBML_DOTnSBML_DOT__peg_._1723

glycerol-3-phosphate to cytochrome bo oxidase electron transfer
1. sn-glycerol 3-phosphate:ubiquinone-8 oxidoreductase (rxn08556_c), EC 1.1.5.3, 1.1.99.5
   Glycerol-3-phosphate + Ubiquinone-8 → Glycerone-phosphate + Ubiquinol-8  (cytosol)
   Genes: 47715__SBML_DOTnSBML_DOT__peg_._2913
2. anaerobic glycerol-3-phosphate dehydrogenase (rxn08558_c), EC 1.1.5.3, 1.1.99.5
   Glycerol-3-phosphate + 2-Demethylmenaquinone 8 → Glycerone-phosphate + 2-Demethylmenaquinol 8  (cytosol)
   Genes: 47715__SBML_DOTnSBML_DOT__peg_._2913

superpathway of (Kdo)2-lipid A biosynthesis
1. D-arabinose-5-phosphate aldose-ketose-isomerase (rxn01117_c), EC 5.3.1.13
   D-Arabinose5-phosphate ⇌ D-Ribulose5-phosphate  (cytosol)
   Genes: 47715__SBML_DOTnSBML_DOT__peg_._1225

(aminomethyl)phosphonate degradation
1. diphosphate phosphohydrolase (rxn00001_c), EC 3.6.1.1
   H2O + PPi → 2 Phosphate + H+  (cytosol)
   Genes: 47715__SBML_DOTnSBML_DOT__peg_._1739

beta-Alanine metabolism
1. N-Acetyl-beta-alanine amidohydrolase (rxn00658_c), EC 3.5.1.21
   H2O + N-Acetyl-beta-alanine ⇌ Acetate + beta-Alanine  (cytosol)
   Genes: 47715__SBML_DOTnSBML_DOT__peg_._140 or 47715__SBML_DOTnSBML_DOT__peg_._2578
2. beta-alanyl-CoA ammonia-lyase (acryloyl-CoA-forming) (rxn02182_c), EC 4.3.1.6
   beta-Alanyl-CoA ⇌ NH3 + Acrylyl-CoA  (cytosol)
   Genes: 47715__SBML_DOTnSBML_DOT__peg_._1061

Phosphonate and phosphinate metabolism
1. CTP:ethanolamine-phosphate cytidylyltransferase (rxn02961_c), EC 2.7.7.14
   CTP + Ciliatine ⇌ PPi + H+ + CMPciliatine  (cytosol)
   Genes: 47715__SBML_DOTnSBML_DOT__peg_._1251

2-deoxy-D-glucose 6-phosphate degradation
1. 2-deoxy-D-gluconate 3-dehydrogenase (rxn02842_c), EC 1.1.1.125
   NAD + 2-Deoxy-D-gluconate ⇌ NADH + H+ + 3-Dehydro-2-deoxy-D-gluconate  (cytosol)
   Genes: 47715__SBML_DOTnSBML_DOT__peg_._1226

pyruvate fermentation to opines
1. N-(D-1-carboxyethyl)-beta-alanine:NAD+ oxidoreductase (beta-alanine-forming) (rxn00655_c), EC 1.5.1.26
   H2O + NAD + beta-Alanopine ⇌ NADH + Pyruvate + H+ + beta-Alanine  (cytosol)
   Genes: 47715__SBML_DOTnSBML_DOT__peg_._1766

Fatty Acid Degradation
1. Acetyl-CoA:acetyl-CoA C-acetyltransferase (rxn00178_c), EC 2.3.1.9
   2 Acetyl-CoA ⇌ CoA + Acetoacetyl-CoA  (cytosol)
   Genes: 47715__SBML_DOTnSBML_DOT__peg_._2995 or 47715__SBML_DOTnSBML_DOT__peg_._2995
2. primary_alcohol:NAD+ oxidoreductase (rxn05871_c), EC 1.1.1.1, 1.1.1.71
   NAD + 1-Alcohol ⇌ NADH + H+ + RCHO  (cytosol)
   Genes: 47715__SBML_DOTnSBML_DOT__peg_._1210 or 47715__SBML_DOTnSBML_DOT__peg_._1849

Steroid biosynthesis
1. rxn07312 (rxn07312_c), EC 2.1.1.41
   S-Adenosyl-L-methionine + Cycloartenol ⇌ S-Adenosyl-homocysteine + H+ + 24-Methylenecycloartanol  (cytosol)
   Genes: 47715__SBML_DOTnSBML_DOT__peg_._1767
2. S-Adenosyl-L-methionine:zymosterol C-methyltransferase (rxn03063_c), EC 2.1.1.41
   S-Adenosyl-L-methionine + Zymosterol ⇌ S-Adenosyl-homocysteine + H+ + Fecosterol  (cytosol)
   Genes: 47715__SBML_DOTnSBML_DOT__peg_._1767

fructan biosynthesis
1. sucrose:sucrose 1'-beta-D-fructosyltransferase (rxn00012_c), EC 2.4.1.99
   2 Sucrose ⇌ D-Glucose + 1F-beta-D-Fructosylsucrose  (cytosol)
   Genes: 47715__SBML_DOTnSBML_DOT__peg_._1406 or 47715__SBML_DOTnSBML_DOT__peg_._2580

glycerol degradation I
1. glycerol transport in/out via diffusion reversible (rxn05581_c)
   Glycerol [cytosol] ⇌ Glycerol [extracellular]
   Genes: 47715__SBML_DOTnSBML_DOT__peg_._1331 or 47715__SBML_DOTnSBML_DOT__peg_._2912

citrate lyase activation
1. ATP:3'-dephospho-CoA 5-triphosphoribosyltransferase (rxn09320_c), EC 2.4.2.52, 2.7.8.25
   ATP + Dephospho-CoA ⇌ Adenine + 2'-(5''-triphosphoribosyl)-3'-dephospho-CoA  (cytosol)
   Genes: 47715__SBML_DOTnSBML_DOT__peg_._360

Clavulanic acid biosynthesis
1. rxn03762 (rxn03762_c), EC 2.5.1.66
   L-Arginine + Glyceraldehyde3-phosphate ⇌ Phosphate + H+ + L-N2-(2-Carboxyethyl)arginine  (cytosol)
   Genes: 47715__SBML_DOTnSBML_DOT__peg_._1589

Aminobenzoate degradation
1. Acylamide aminohydrolase (rxn03869_c), EC 3.5.1.4
   H2O + Benzamide → NH3 + Benzoate  (cytosol)
   Genes: 47715__SBML_DOTnSBML_DOT__peg_._2745

Synthesis and degradation of ketone bodies
1. acetyl-CoA:acetoacetyl-CoA C-acetyltransferase (thioester-hydrolysing, carboxymethyl-forming) (rxn01454_c), EC 2.3.3.10, 4.1.3.5
   H2O + Acetyl-CoA + Acetoacetyl-CoA → CoA + H+ + HMG-CoA  (cytosol)
   Genes: 47715__SBML_DOTnSBML_DOT__peg_._2997

Arachidonic acid metabolism
1. Glutathione: 15-HPETE oxidoreductase (rxn04841_c), EC 1.11.1.9
   2 GSH + 15(S)-HPETE ⇌ H2O + Oxidized glutathione + 15(S)-HETE  (cytosol)
   Genes: 47715__SBML_DOTnSBML_DOT__peg_._1546
2. Glutathione: 5-HPETE oxidoreductase (rxn04840_c), EC 1.11.1.9
   2 GSH + 5(S)-HPETE ⇌ H2O + Oxidized glutathione + 5-HETE  (cytosol)
   Genes: 47715__SBML_DOTnSBML_DOT__peg_._1546

Ether lipid metabolism
1. rxn07261 (rxn07261_c), EC 2.7.8.1
   CMP + 2 H+ + Plasmenylethanolamine ⇌ CDPethanolamine + 1-Alkenyl-2-acylglycerol  (cytosol)
   Genes: 47715__SBML_DOTnSBML_DOT__peg_._2310
2. CDPethanolamine:1-alkyl-2-acylglycerol ethanolaminephosphotransferase (rxn07100_c), EC 2.7.8.1
   CDPethanolamine + 1-Alkyl-2-acylglycerol ⇌ CMP + 2 H+ + 1-Alkyl-2-acylglycerophosphoethanolamine  (cytosol)
   Genes: 47715__SBML_DOTnSBML_DOT__peg_._2310

Lipoic acid metabolism
1. ATP:lipoate adenylyltransferase (rxn07584_c), EC 2.7.7.63
   ATP + Lipoate ⇌ PPi + Lipoyl-AMP  (cytosol)
   Genes: 47715__SBML_DOTnSBML_DOT__peg_._2568

succinoglycan biosynthesis
1. UDP galactose:undecaprenyl-phosphate galactose phosphotransferase (rxn01119_c), EC 2.7.8.6
   UDP-galactose + Undecaprenylphosphate ⇌ UMP + alpha-D-Galactosyl-diphosphoundecaprenol  (cytosol)
   Genes: 47715__SBML_DOTnSBML_DOT__peg_._2850

Selenocompound metabolism
1. selenophosphate:L-seryl-tRNASec selenium transferase (rxn09244_c), EC 2.9.1.1
   H+ + Selenophosphate + L-Seryl-tRNA(Sec) ⇌ Phosphate + L-Selenocysteinyl-tRNA(Sec)  (cytosol)
   Genes: 47715__SBML_DOTnSBML_DOT__peg_._2548 or 47715__SBML_DOTnSBML_DOT__peg_._649

Ascorbate and aldarate metabolism
1. L-ascorbate 6-phosphate lactonase (rxn07492_c), EC 3.1.1.-
   H2O + L-Ascorbate 6-phosphate → 3-keto-L-gulonate-6-phosphate  (cytosol)
   Genes: 47715__SBML_DOTnSBML_DOT__peg_._1449
2. rxn07493 (rxn07493_c), EC 2.7.7.-, 2.7.7.69
   Phosphate + H+ + GDP-L-galactose ⇌ GDP + L-Galactose 1-phosphate  (cytosol)
   Genes: 47715__SBML_DOTnSBML_DOT__peg_._1770

Polycyclic aromatic hydrocarbon degradation
1. rxn03921 (rxn03921_c), EC 1.2.1.-
   H2O + NAD + 1-Hydroxy-2-naphthaldehyde ⇌ NADH + 2 H+ + 1-Hydroxy-2-naphthoate  (cytosol)
   Genes: 47715__SBML_DOTnSBML_DOT__peg_._806
2. 2-formylbenzoate:NAD+ oxidoreductase (rxn03915_c), EC 1.2.1.78
   H2O + NAD + o-Formylbenzoic acid ⇌ NADH + 2 H+ + Phthalate  (cytosol)
   Genes: 47715__SBML_DOTnSBML_DOT__peg_._806

Lysine degradation
1. 6-Amino-2-oxohexanoate cyclation (rxn02916_c)
   2-Oxo-6-aminocaproate → H2O + H+ + delta1-Piperideine-2-carboxylate  (cytosol)
2. N2-(D-1-carboxylethyl)-L-lysine:NADP+ oxidoreductase (L-lysine-forming) (rxn00314_c), EC 1.5.1.16
   H2O + NADP + Lysopine ⇌ NADPH + Pyruvate + L-Lysine + H+  (cytosol)
   Genes: 47715__SBML_DOTnSBML_DOT__peg_._2577

Flavone and flavonol biosynthesis
1. S-Adenosyl-L-methionine:5,7,4'-trihydroxyflavone 4'-O-methyltransferase (rxn02548_c), EC 2.1.1.75
   S-Adenosyl-L-methionine + Apigenin ⇌ S-Adenosyl-homocysteine + H+ + Acacetin  (cytosol)
   Genes: 47715__SBML_DOTnSBML_DOT__peg_._2092

rubber biosynthesis
1. Farnesyl diphosphate:Isopentenyl diphosphate farnesyl cistransferase (rxn03843_c), EC 2.5.1.-
   Isopentenyldiphosphate + Farnesyldiphosphate → PPi + H+ + trans,trans,cis-Geranylgeranyl diphosphate  (cytosol)
   Genes: 47715__SBML_DOTnSBML_DOT__peg_._1296

Nitrogen metabolism
1. nitrite:NADP+ oxidoreductase (rxn00572_c), EC 1.7.1.2, 1.7.1.3
   H2O + NADP + Nitrite ⇌ NADPH + H+ + Nitrate  (cytosol)
   Genes: 47715__SBML_DOTnSBML_DOT__peg_._1529

sophoraflavanone G biosynthesis
1. dimethylallyl-diphosphate:leachianone-G 2''-dimethylallyltransferase (rxn14090_c), EC 2.5.1.71
   DMAPP + Leachianone G ⇌ PPi + H+ + Sophoraflavanone G  (cytosol)
   Genes: 47715__SBML_DOTnSBML_DOT__peg_._564

galactitol degradation
1. galactitol-1-phosphate:NAD+ oxidoreductase (rxn03489_c), EC 1.1.1.251
   NAD + Galactitol 1-phosphate ⇌ NADH + L-Tagatose 6-phosphate  (cytosol)
   Genes: 47715__SBML_DOTnSBML_DOT__peg_._1444

glycerol degradation V
1. Phosphoenolpyruvate:glycerone phosphotransferase (rxn00745_c), EC 2.7.1.121
   Phosphoenolpyruvate + Glycerone ⇌ Pyruvate + Glycerone-phosphate  (cytosol)
   Genes: 47715__SBML_DOTnSBML_DOT__peg_._848 or 47715__SBML_DOTnSBML_DOT__peg_._848 or 47715__SBML_DOTnSBML_DOT__peg_._849 or 47715__SBML_DOTnSBML_DOT__peg_._850

heterolactic fermentation
1. rxn11040 (rxn11040_c), EC 1.1.1.343, 1.1.1.44
   NAD + 6-Phospho-D-gluconate ⇌ NADH + CO2 + D-Ribulose5-phosphate  (cytosol)
   Genes: 47715__SBML_DOTnSBML_DOT__peg_._1257 or 47715__SBML_DOTnSBML_DOT__peg_._1491

ATP biosynthesis
1. F(1)-ATPase (rxn10042_c), EC 3.6.3.14, 7.1.2.2
   ADP [cytosol] + Phosphate [cytosol] + 4 H+ [extracellular] ⇌ H2O [cytosol] + ATP [cytosol] + 3 H+ [cytosol]
   Genes: 47715__SBML_DOTnSBML_DOT__peg_._1124 and 47715__SBML_DOTnSBML_DOT__peg_._1125 and 47715__SBML_DOTnSBML_DOT__peg_._353 and 47715__SBML_DOTnSBML_DOT__peg_._354 and 47715__SBML_DOTnSBML_DOT__peg_._355

D-Alanine metabolism
1. alanine racemase (rxn00283_c), EC 5.1.1.1
   L-Alanine ⇌ D-Alanine  (cytosol)
   Genes: (47715__SBML_DOTnSBML_DOT__peg_._1580 or 47715__SBML_DOTnSBML_DOT__peg_._2973) or 47715__SBML_DOTnSBML_DOT__peg_._1475
2. D-AlanineD-Alanine ligase (ADP-forming) (rxn00851_c), EC 6.3.2.4
   ATP + 2 D-Alanine → ADP + Phosphate + H+ + Ala-Ala  (cytosol)

Lipopolysaccharide biosynthesis
1. CTP:3-deoxy-D-manno-octulosonate cytidylyltransferase (rxn02405_c), EC 2.7.7.38
   CTP + KDO → PPi + H+ + CMP-KDO  (cytosol)
   Genes: 47715__SBML_DOTnSBML_DOT__peg_._1297

superpathway of methylglyoxal degradation
1. D-lactate dehydrogenase (rxn08783_c), EC 1.1.-.-, 1.1.2.4, 1.1.5.-
   D-Lactate + Ubiquinone-8 → Pyruvate + Ubiquinol-8  (cytosol)
   Genes: 47715__SBML_DOTnSBML_DOT__peg_._2658 or 47715__SBML_DOTnSBML_DOT__peg_._339

aerobic respiration I (cytochrome c)
1. dihydronicotinamide adenine dinucleotide-coenzyme Q reductase (rxn08975_c), EC 1.6.5.2, 1.6.5.3, 1.6.5.9
   NADH + H+ + Ubiquinone-8 → NAD + Ubiquinol-8  (cytosol)
   Genes: 47715__SBML_DOTnSBML_DOT__peg_._1592

dibenzothiophene desulfurization
1. 2'-hydroxybiphenyl-2-sulfinate sulfohydrolase (rxn05060_c), EC 3.13.1.3
   H2O + 2'-Hydroxybiphenyl-2-sulfinate ⇌ Sulfite + 2-Biphenylol  (cytosol)
   Genes: 47715__SBML_DOTnSBML_DOT__peg_._1213

lactose degradation II
1. 3-Ketolactose galactohydrolase (rxn03273_c), EC 3.2.1.23
   H2O + 3-Ketolactose ⇌ beta-D-Glucose + 3-Keto-beta-D-galactose  (cytosol)
   Genes: 47715__SBML_DOTnSBML_DOT__peg_._139

Carotenoid biosynthesis
1. violaxanthin-neoxanthin isomerase (epoxide-opening) (rxn04757_c), EC 5.3.99.9
   Violaxanthin ⇌ Neoxanthin  (cytosol)
   Genes: 47715__SBML_DOTnSBML_DOT__peg_._14 or 47715__SBML_DOTnSBML_DOT__peg_._2120
2. violaxanthin-neoxanthin isomerase (epoxide-opening) (rxn04760_c), EC 5.3.99.9
   9'-cis-Neoxanthin ⇌ 9-cis-Violaxanthin  (cytosol)
   Genes: 47715__SBML_DOTnSBML_DOT__peg_._14 or 47715__SBML_DOTnSBML_DOT__peg_._2120

Cyanoamino acid metabolism
1. (Z)-phenylacetaldehyde-oxime hydro-lyase (rxn07454_c), EC 4.99.1.7
   (Z)-Phenylacetaldehyde oxime ⇌ H2O + Benzyl cyanide  (cytosol)
   Genes: 47715__SBML_DOTnSBML_DOT__peg_._1580 or 47715__SBML_DOTnSBML_DOT__peg_._2973

ophiobolin F biosynthesis
1. geranylgeranyl-diphosphate:isopentenyl-diphosphate transtransferase (rxn05287_c), EC 2.5.1.81
   Isopentenyldiphosphate + Geranylgeranyl diphosphate → PPi + H+ + pendp  (cytosol)
   Genes: (47715__SBML_DOTnSBML_DOT__peg_._2290 or 47715__SBML_DOTnSBML_DOT__peg_._2670) or 47715__SBML_DOTnSBML_DOT__peg_._2289

Metabolism of xenobiotics by cytochrome P450
1. Trichloroethanol:NAD+ oxidoreductase (rxn04908_c), EC 1.1.1.1
   NADH + H+ + Chloral hydrate ⇌ H2O + NAD + Trichloroethanol  (cytosol)
   Genes: 47715__SBML_DOTnSBML_DOT__peg_._1210 or 47715__SBML_DOTnSBML_DOT__peg_._1849

Glycosphingolipid biosynthesis - ganglio series
1. CMP-N-acetylneuraminate:alpha-N-acetylneuraminyl-2,3-beta-D-galactoside alpha-2,8-N-acetylneuraminyltransferase (rxn06735_c), EC 2.4.99.8
   CMP-N-acetylneuraminate + GM3 ⇌ CMP + H+ + GD3  (cytosol)
   Genes: 47715__SBML_DOTnSBML_DOT__peg_._544
2. D-Galactosyl-N-acetyl-D-galactosaminyl-(N-acetylneuraminyl)-D- galactosyl-D-glucosylceramide galactohydrolase (rxn11612_c), EC 3.2.1.23
   H2O + GM1 ⇌ Galactose + GM2  (cytosol)
   Genes: 47715__SBML_DOTnSBML_DOT__peg_._139

Benzoate degradation
1. 4-Carboxymuconolactone carboxy-lyase (rxn02483_c), EC 4.1.1.44
   H+ + 4-Carboxymuconolactone → CO2 + 3-oxoadipate-enol-lactone  (cytosol)
   Genes: 47715__SBML_DOTnSBML_DOT__peg_._2435 or 47715__SBML_DOTnSBML_DOT__peg_._2436
2. 4-hydroxybenzoate,NADPH:oxygen oxidoreductase (1-hydroxylating, decarboxylating) (rxn00963_c), EC 1.14.13.64
   H2O + NADP + CO2 + Quinol → NADPH + O2 + 2 H+ + 4-Hydroxybenzoate  (cytosol)

long-chain fatty acid activation
1. acyl-coenzyme A ligase (rxn09449_c), EC 6.2.1.3
   ATP + CoA + ocdca → PPi + AMP + H+ + strcoa  (cytosol)
   Genes: 47715__SBML_DOTnSBML_DOT__peg_._1020
2. acyl-coenzyme A ligase (rxn05736_c), EC 6.2.1.3
   ATP + CoA + Myristic acid → PPi + AMP + H+ + Myristoyl-CoA  (cytosol)
   Genes: 47715__SBML_DOTnSBML_DOT__peg_._1020

vicianin bioactivation
1. rxn02604 (rxn02604_c), EC 3.2.1.119
   Mandelonitrile + Vicianose ⇌ H2O + (R)-Vicianin  (cytosol)
   Genes: 47715__SBML_DOTnSBML_DOT__peg_._1231

L-lysine biosynthesis V
1. rxn04658 (rxn04658_c), EC 1.2.1.-
   NADPH + H+ + N2-Acetyl-L-aminoadipyl-delta-phosphate → NADP + Phosphate + N2-Acetyl-L-aminoadipate semialdehyde  (cytosol)
   Genes: 47715__SBML_DOTnSBML_DOT__peg_._806

superpathway of cytosolic glycolysis (plants), pyruvate dehydrogenase and TCA cycle
1. 2-Oxoglutarate dehydrogenase complex (rxn08094_c), EC 1.2.1.M9, 1.2.4.2, 1.8.1.4
   NAD + CoA + 2-Oxoglutarate ⇌ NADH + CO2 + Succinyl-CoA  (cytosol)
   Genes: 47715__SBML_DOTnSBML_DOT__peg_._866

Drug metabolism - other enzymes
1. 5-fluorouridine monophosphate:diphosphate phospho-alpha-D-ribosyl-transferase (rxn11759_c), EC 2.4.2.10
   PRPP + 5-FU ⇌ PPi + 5-Fluorouridine monophosphate  (cytosol)
   Genes: 47715__SBML_DOTnSBML_DOT__peg_._1682
2. 5'-deoxy-5-fluorocytidine aminohydrolase (rxn11749_c), EC 3.5.4.5
   H2O + H+ + 5'-Deoxy-5-fluorocytidine ⇌ NH3 + Doxifluridine  (cytosol)
   Genes: 47715__SBML_DOTnSBML_DOT__peg_._547

Styrene degradation
1. AMID5 (rxn03839_c), EC 3.5.1.4
   H2O + Acrylamide → NH3 + Acrylate  (cytosol)
   Genes: 47715__SBML_DOTnSBML_DOT__peg_._2745

C5-Branched dibasic acid metabolism
1. methyloxaloacetate carboxy-lyase (2-oxobutanoate-forming) (rxn00736_c), EC 4.1.1.3
   CO2 + 2-Oxobutyrate ⇌ H+ + Methyloxaloacetate  (cytosol)
   Genes: 47715__SBML_DOTnSBML_DOT__peg_._616
2. (3S)-citramalyl-CoA hydro-lyase (itaconyl-CoA-forming) (rxn01805_c), EC 4.2.1.56
   L-Citramalyl-CoA ⇌ H2O + Itaconyl-CoA  (cytosol)
   Genes: 47715__SBML_DOTnSBML_DOT__peg_._1184

Tyrosine metabolism
1. 4-Hydroxyphenylpyruvate:oxygen oxidoreductase (decarboxylating) (rxn00033_c), EC 1.2.3.13
   O2 + 2 p-hydroxyphenylpyruvate ⇌ 2 CO2 + 2 4-Hydroxyphenylacetate  (cytosol)
   Genes: 47715__SBML_DOTnSBML_DOT__peg_._2127 or 47715__SBML_DOTnSBML_DOT__peg_._2998
2. 3,4-Dihydroxyphenylethyleneglycol:NAD+ oxidoreductase (rxn03333_c), EC 1.1.1.1
   NAD + 3,4-Dihydroxyphenylethyleneglycol ⇌ NADH + H+ + 3,4-Dihydroxymandelaldehyde  (cytosol)
   Genes: 47715__SBML_DOTnSBML_DOT__peg_._1210 or 47715__SBML_DOTnSBML_DOT__peg_._1849

sedoheptulose bisphosphate bypass
1. ATP:Sedoheptulose 7-phosphate 1-phosphotransferase (rxn01343_c), EC 2.7.1.11
   ATP + Sedoheptulose7-phosphate ⇌ ADP + H+ + Sedoheptulose 1,7-bisphosphate  (cytosol)
   Genes: 47715__SBML_DOTnSBML_DOT__peg_._1790 or 47715__SBML_DOTnSBML_DOT__peg_._2427

pentose phosphate pathway (oxidative branch) I
1. D-glucose-6-phosphate:NADP+ 1-oxidoreductase (rxn00604_c), EC 1.1.1.363, 1.1.1.49
   NADP + D-glucose-6-phosphate ⇌ NADPH + H+ + 6-phospho-D-glucono-1-5-lactone  (cytosol)
   Genes: 47715__SBML_DOTnSBML_DOT__peg_._1847

2'-deoxymugineic acid phytosiderophore biosynthesis
1. S-adenosyl-L-methionine:S-adenosyl-L-methionine 3-amino-3-carboxypropyltransferase (rxn00055_c), EC 2.5.1.43
   3 S-Adenosyl-L-methionine ⇌ 4 H+ + 3 5-Methylthioadenosine + Nicotianamine  (cytosol)
   Genes: 47715__SBML_DOTnSBML_DOT__peg_._901

superpathway of pentose and pentitol degradation
1. D-Arabinonate hydro-lyase (rxn02172_c), EC 4.2.1.5
   D-Arabinonate ⇌ H2O + 2-Dehydro-3-deoxy-D-xylonate  (cytosol)
   Genes: 47715__SBML_DOTnSBML_DOT__peg_._845

poly(ribitol phosphate) wall teichoic acid biosynthesis I (B. subtilis)
1. UDP-N-acetyl-D-mannosamine:N-acetyl-beta-D-glucosaminyldiphosphoundecaprenol beta-1,4-N-acetylmannosaminyltransferase (rxn03852_c), EC 2.4.1.187
   UDP-N-acetyl-D-mannosamine + Undecaprenyl diphospho N-acetyl-glucosamine → UDP + N-Acetyl-beta-D-mannosaminyl-1,4-N-acetyl-D- glucosaminyldiphosphoundecaprenol  (cytosol)

enterobacterial common antigen biosynthesis
1. UDP-N-acetyl-D-glucosamine:undecaprenyl-phosphate N-acetyl-D-glucosamine phosphotransferase (rxn08040_c), EC 2.7.8.33
   UDP-N-acetylglucosamine + Undecaprenylphosphate → UMP + Undecaprenyl diphospho N-acetyl-glucosamine  (cytosol)

L-isoleucine degradation I
1. (S)-3-methyl-2-oxopentanoate:NAD+ 2-oxidoreductase (CoA-methylbutanoylating) (rxn02269_c), EC 1.2.1.-, 1.2.1.25
   NAD + CoA + 3MOP → NADH + CO2 + 2-Methylbutyryl-CoA  (cytosol)

superpathway of chorismate metabolism
1. 1,4-dihydroxy-2-naphthoate octaprenyltransferase (rxn08333_c), EC 2.5.1.74
   1-4-Dihydroxy-2-naphthoate + Farnesylfarnesylgeraniol → CO2 + PPi + 2-Demethylmenaquinol 8  (cytosol)
2. S-adenosylmethione:2-demthylmenaquinole methyltransferase (menaquinone 8) (rxn08130_c), EC 2.1.1.163
   S-Adenosyl-L-methionine + 2-Demethylmenaquinol 8 → S-Adenosyl-homocysteine + H+ + Menaquinol 8  (cytosol)

L-leucine degradation I
1. 4-methyl-2-oxopentanoate:NAD+ oxidoreductase (CoA-mehtylpropanoylating) (rxn01207_c), EC 1.2.1.25
   NAD + CoA + 4MOP → NADH + CO2 + Isovaleryl-CoA  (cytosol)